Peroxisome - Vibrio cholerae O1 2012EL-2176
KEGG pathway vcq04146
Organism: Vibrio cholerae O1 2012EL-2176 (Prokaryotes > Bacteria > other Gammaproteobacteria > Vibrio)
Projected from a reference pathway through KEGG orthologs, so not all of it need apply to this organism.
Class: Cellular Processes > Transport and catabolism

Genes
EN18_13025: long-chain fatty acid--CoA ligase [K01897; EC 6.2.1.3]
EN18_14765: AMP-dependent synthetase [K01897; EC 6.2.1.3]
EN18_15450: long-chain fatty acid--CoA ligase [K01897; EC 6.2.1.3]
EN18_18545: NADH pyrophosphatase [K03426; EC 3.6.1.22]
EN18_18955: alanine--glyoxylate aminotransferase [K00830; EC 2.6.1.44, 2.6.1.45, 2.6.1.51]
EN18_09025: isocitrate dehydrogenase [K00031; EC 1.1.1.42]
EN18_11105: catalase [K03781; EC 1.11.1.6]
EN18_11095: superoxide dismutase [K04565; EC 1.15.1.1]
EN18_13330: superoxide dismutase [K04564; EC 1.15.1.1]
EN18_16470: superoxide dismutase [K04564; EC 1.15.1.1]
